SRR9220006.asm1 (Gibbons-Lab/2021_microbiome_course_data): Inositol phosphate metabolism
Organism: an organism or community that the file does not name
3 reactions and 2 genes.
The model file names no subsystems; reactions are grouped by the subsystem or pathway that their identifiers have in BiGG, VMH, KEGG or MetaCyc, so a group may be only a fragment of its pathway.

reaction | equation | compartment | EC | gene rule | PMID
Myo Inositol 1 phosphate synthase | D-Glucose 6-phosphate → 1D-myo-Inositol 1-phosphate | cytosol | 5.5.1.4 | k141_31_220 | -
1D-myo-inositol-3-phosphate lyase (isomerizing) | D-Glucose 6-phosphate ⇌ 1D-myo-Inositol 3-phosphate | cytosol | 5.5.1.4 | k141_31_220 | -
1D-myo-Inositol 3-phosphate phosphohydrolase | H2O + 1D-myo-Inositol 3-phosphate → Myo-Inositol + Phosphate | cytosol | 3.1.3.25 | k141_27_92 | -